Folate biosynthesis in Thermosediminibacter oceani DSM 16646
Subsystem of KBase model GCF_000144645.1, a genome-scale metabolic model of Thermosediminibacter oceani DSM 16646. It holds 11 reactions and 4 genes.
The model file names no subsystems; reactions are grouped by the subsystem or pathway that their identifiers have in BiGG, VMH, KEGG or MetaCyc, so a group may be only a fragment of its pathway.

1. GTP 8,9-hydrolase (rxn00302_c0), EC 3.5.4.16
   H2O + GTP -> Formamidopyrimidine nucleoside triphosphate  (cytosol)
   Genes: TOCE_RS02890
   KEGG R00428

2. formamidopyrimidine nucleoside triphosphate amidohydrolase (rxn03419_c0), EC 3.5.4.16
   H2O + Formamidopyrimidine nucleoside triphosphate <-> Formate + H+ + 2,5-Diaminopyrimidine nucleoside triphosphate  (cytosol)
   Genes: TOCE_RS02890
   KEGG R05046

3. 2,5-Diaminopyrimidine nucleoside triphosphate mutase (rxn03421_c0), EC 3.5.4.16
   2,5-Diaminopyrimidine nucleoside triphosphate <-> 2,5-Diamino-6-(5'-triphosphoryl-3',4'-trihydroxy-2'-oxopentyl)- amino-4-oxopyrimidine  (cytosol)
   Genes: TOCE_RS02890
   KEGG R05048

4. 2-Amino-4-hydroxy-6-(erythro-1,2,3-trihydroxypropyl) dihydropteridine triphosphate hydrolase (rxn03174_c0), EC 3.5.4.16
   2,5-Diamino-6-(5'-triphosphoryl-3',4'-trihydroxy-2'-oxopentyl)- amino-4-oxopyrimidine -> H2O + 7,8-Dihydroneopterin 3'-triphosphate  (cytosol)
   Genes: TOCE_RS02890
   KEGG R04639

5. 2-Amino-4-hydroxy-6-(erythro-1,2,3-trihydroxypropyl) dihydropteridine triphosphate phosphohydrolase (alkaline optimum) (rxn03167_c0), EC 3.1.3.1
   3 H2O + 7,8-Dihydroneopterin 3'-triphosphate -> 3 Phosphate + 3 H+ + Dihydroneopterin  (cytosol)
   KEGG R04620

6. 2-amino-4-hydroxy-6-(D-erythro-1,2,3-trihydroxypropyl)-7,8-dihydropteridine glycolaldehyde-lyase (rxn02504_c0), EC 4.1.2.25
   Dihydroneopterin -> Glycolaldehyde + 6-hydroxymethyl dihydropterin  (cytosol)
   KEGG R03504

7. ATP:2-amino-4-hydroxy-6-hydroxymethyl-7,8-dihydropteridine 6'-pyrophosphotransferase (rxn02503_c0), EC 2.7.6.3
   ATP + 6-hydroxymethyl dihydropterin <-> AMP + H+ + 2-Amino-4-hydroxy-6-hydroxymethyl-7-8-dihydropteridinediphosphate  (cytosol)
   Genes: TOCE_RS02900
   KEGG R03503

8. 2-amino-4-hydroxy-6-hydroxymethyl-7,8-dihydropteridine-diphosphate:4-aminobenzoate 2-amino-4-hydroxydihydropteridine-6-methenyltransferase (rxn02201_c0), EC 2.5.1.15
   ABEE + 2-Amino-4-hydroxy-6-hydroxymethyl-7-8-dihydropteridinediphosphate -> PPi + H+ + Dihydropteroate  (cytosol)
   Genes: TOCE_RS02895
   KEGG R03067

9. 2-amino-4-hydroxy-6-hydroxymethyl-7,8-dihydropteridine:4-aminobenzoate 2-amino-4-hydroxydihydropteridine-6-methenyltransferase (rxn02200_c0), EC 2.5.1.15
   ABEE + 6-hydroxymethyl dihydropterin <-> H2O + Dihydropteroate  (cytosol)
   Genes: TOCE_RS02895
   KEGG R03066

10. 7,8-dihydropteroate:L-glutamate ligase (ADP-forming) (rxn01603_c0), EC 6.3.2.12, 6.3.2.17
   ATP + L-Glutamate + Dihydropteroate -> ADP + Phosphate + H+ + Dihydrofolate  (cytosol)
   Genes: TOCE_RS03440
   KEGG R02237

11. Tetrahydrofolate:L-glutamate gamma-ligase (ADP-forming) (rxn00689_c0), EC 6.3.2.17
   ATP + L-Glutamate + Tetrahydrofolate -> ADP + Phosphate + H+ + THF-L-glutamate  (cytosol)
   Genes: TOCE_RS03440
   KEGG R00942

Genes: TOCE_RS02895, TOCE_RS02890, TOCE_RS02900, TOCE_RS03440